Transport in Pseudomonas aeruginosa PAO1 (part 2 of 2)
Subsystem of iPae_1146 (maxm4/paSAmcs), a genome-scale metabolic model of Pseudomonas aeruginosa PAO1. It holds 238 reactions and 297 genes.

110. Glycerol-3-phosphate : phosphate antiporter
   Phosphate [cytoplasm] + Glycerol-3-phosphate [extracellular] <=> Glycerol-3-phosphate [cytoplasm] + Phosphate [extracellular]
   Genes: glpT [PA5235]

111. D-glucose transport via ABC system, EC 3.6.3.17
   H2O [cytoplasm] + ATP [cytoplasm] + D-Glucose [extracellular] => H+ [cytoplasm] + Phosphate [cytoplasm] + ADP [cytoplasm] + D-Glucose [cytoplasm]
   Genes: PA3190 and PA3189 and PA3188 and PA3187

112. ethanesulfonate transport via ABC system
   H2O [cytoplasm] + ATP [cytoplasm] + ethanesulfonate [extracellular] => H+ [cytoplasm] + Phosphate [cytoplasm] + ADP [cytoplasm] + ethanesulfonate [cytoplasm]
   Genes: (PA3445 and PA3442 and PA3443) or (PA3445 and PA3447 and PA3448) or (PA2296 and PA2295 and PA2294)

113. hexanesulfonate transport via ABC system
   H2O [cytoplasm] + ATP [cytoplasm] + hexanesulfonate [extracellular] => H+ [cytoplasm] + Phosphate [cytoplasm] + ADP [cytoplasm] + hexanesulfonate [cytoplasm]
   Genes: (PA3445 and PA3442 and PA3443) or (PA3445 and PA3447 and PA3448) or (PA2296 and PA2295 and PA2294)

114. methanesulfonate transport via ABC system
   H2O [cytoplasm] + ATP [cytoplasm] + methanesulfonate [extracellular] => H+ [cytoplasm] + Phosphate [cytoplasm] + ADP [cytoplasm] + methanesulfonate [cytoplasm]
   Genes: (PA3445 and PA3442 and PA3443) or (PA3445 and PA3447 and PA3448) or (PA2296 and PA2295 and PA2294)

115. MOPS transport via ABC system
   H2O [cytoplasm] + ATP [cytoplasm] + MOPS [extracellular] => H+ [cytoplasm] + Phosphate [cytoplasm] + ADP [cytoplasm] + MOPS [cytoplasm]
   Genes: (PA3445 and PA3442 and PA3443) or (PA3445 and PA3447 and PA3448) or (PA2296 and PA2295 and PA2294)

116. sulfoacetate transport via ABC system
   H2O [cytoplasm] + ATP [cytoplasm] + Sulfoacetate [extracellular] => H+ [cytoplasm] + Phosphate [cytoplasm] + ADP [cytoplasm] + Sulfoacetate [cytoplasm]
   Genes: (PA3445 and PA3442 and PA3443) or (PA3445 and PA3447 and PA3448) or (PA2296 and PA2295 and PA2294)

117. D-Fructose transport via PEP:Pyr PTS
   Phosphoenolpyruvate [cytoplasm] + D-Fructose [extracellular] => Pyruvate [cytoplasm] + D-fructose-6-phosphate [cytoplasm]
   Genes: fruA [PA3560] and fruK [PA3561] and fruI [PA3562]

118. D-fructose transport via PEP:Pyr PTS
   Phosphoenolpyruvate [cytoplasm] + D-Fructose [extracellular] <=> Pyruvate [cytoplasm] + D-fructose-1-phosphate [cytoplasm]
   Genes: fruA [PA3560] and fruI [PA3562]

119. N-Acetyl-D-glucosamine transport via PEPPyr PTS, EC 2.7.1.69
   Phosphoenolpyruvate [cytoplasm] + N-Acetyl-D-glucosamine [extracellular] <=> Pyruvate [cytoplasm] + N-Acetyl-D-glucosamine 6-phosphate [cytoplasm]
   Genes: PA3761 and PA3760

120. trehalose transport via PEP:Pyr PTS, EC 2.7.1.69
   Phosphoenolpyruvate [cytoplasm] + TRHL [extracellular] <=> Pyruvate [cytoplasm] + Trehalose 6-phosphate [cytoplasm]
   Genes: PA3760

121. pyruvate reversible transport via proton symport
   H+ [extracellular] + Pyruvate [extracellular] <=> H+ [cytoplasm] + Pyruvate [cytoplasm]

122. sodium transport in/out via proton antiport (one H+)
   H+ [cytoplasm] + Na+ [extracellular] <=> H+ [extracellular] + Na+ [cytoplasm]
   Genes: nhaP [PA3887] or PA5021 or PA3660 or PA2135

123. glycine transport in/out via proton symport
   H+ [extracellular] + Glycine [extracellular] <=> H+ [cytoplasm] + Glycine [cytoplasm]
   Genes: PA3933 or PA5291 or betT1 [PA5375]

124. probable AGCS sodium/alanine/glycine symporter
   Na+ [extracellular] + Glycine [extracellular] <=> Na+ [cytoplasm] + Glycine [cytoplasm]
   Genes: PA2252

125. taurine transport via ABC system, EC 3.6.3.36
   H2O [cytoplasm] + ATP [cytoplasm] + Taurine [extracellular] => H+ [cytoplasm] + Phosphate [cytoplasm] + ADP [cytoplasm] + Taurine [cytoplasm]
   Genes: PA3938 and PA3937 and PA3936

126. 4-Hydroxyphenylacetate permease
   H+ [extracellular] + 4-Hydroxyphenylacetate [extracellular] <=> H+ [cytoplasm] + 4-Hydroxyphenylacetate [cytoplasm]
   Genes: PA4126 or PA2214

127. Tartrate permease
   2 H+ [extracellular] + Tartrate [extracellular] <=> 2 H+ [cytoplasm] + Tartrate [cytoplasm]
   Genes: PA4126 or PA2214

128. Ferroxamine transport via ABC system
   H2O [cytoplasm] + ATP [cytoplasm] + Fe-enterochlin [extracellular] => H+ [cytoplasm] + Phosphate [cytoplasm] + ADP [cytoplasm] + Fe-enterochlin [cytoplasm]
   Genes: fepB [PA4159] and fepC [PA4158] and fepD [PA4160] and fepG [PA4161] and PA4156

129. Dipeptide transport via ABC system (ala-asp)
   H2O [cytoplasm] + ATP [cytoplasm] + ala-L-asp-L [extracellular] => H+ [cytoplasm] + Phosphate [cytoplasm] + ADP [cytoplasm] + ala-L-asp-L [cytoplasm]
   Genes: PA4503 and PA4504 and PA4505 and PA4506

130. Dipeptide transport via ABC system (ala-gln)
   H2O [cytoplasm] + ATP [cytoplasm] + Ala-Gln [extracellular] => H+ [cytoplasm] + Phosphate [cytoplasm] + ADP [cytoplasm] + Ala-Gln [cytoplasm]
   Genes: PA4503 and PA4504 and PA4505 and PA4506

131. Dipeptide transport via ABC system (ala-glu)
   H2O [cytoplasm] + ATP [cytoplasm] + ala-L-glu-L [extracellular] => H+ [cytoplasm] + Phosphate [cytoplasm] + ADP [cytoplasm] + ala-L-glu-L [cytoplasm]
   Genes: PA4503 and PA4504 and PA4505 and PA4506

132. Dipeptide transport via ABC system (ala-gly)
   H2O [cytoplasm] + ATP [cytoplasm] + L-alanylglycine [extracellular] => H+ [cytoplasm] + Phosphate [cytoplasm] + ADP [cytoplasm] + L-alanylglycine [cytoplasm]
   Genes: PA4503 and PA4504 and PA4505 and PA4506

133. Dipeptide transport via ABC system (ala-his)
   H2O [cytoplasm] + ATP [cytoplasm] + Ala-His [extracellular] => H+ [cytoplasm] + Phosphate [cytoplasm] + ADP [cytoplasm] + Ala-His [cytoplasm]
   Genes: PA4503 and PA4504 and PA4505 and PA4506

134. Dipeptide transport via ABC system (ala-leu)
   H2O [cytoplasm] + ATP [cytoplasm] + Ala-Leu [extracellular] => H+ [cytoplasm] + Phosphate [cytoplasm] + ADP [cytoplasm] + Ala-Leu [cytoplasm]
   Genes: PA4503 and PA4504 and PA4505 and PA4506

135. Dipeptide transport via ABC system (ala-thr)
   H2O [cytoplasm] + ATP [cytoplasm] + ala-L-Thr-L [extracellular] => H+ [cytoplasm] + Phosphate [cytoplasm] + ADP [cytoplasm] + ala-L-Thr-L [cytoplasm]
   Genes: PA4503 and PA4504 and PA4505 and PA4506

136. Dipeptide transport via ABC system (cgly)
   H2O [cytoplasm] + ATP [cytoplasm] + Cys-Gly [extracellular] => H+ [cytoplasm] + Phosphate [cytoplasm] + ADP [cytoplasm] + Cys-Gly [cytoplasm]
   Genes: PA4503 and PA4504 and PA4505 and PA4506

137. Dipeptide transport via ABC system (gly-asn)
   H2O [cytoplasm] + ATP [cytoplasm] + gly-asn-L [extracellular] => H+ [cytoplasm] + Phosphate [cytoplasm] + ADP [cytoplasm] + gly-asn-L [cytoplasm]
   Genes: PA4503 and PA4504 and PA4505 and PA4506

138. Dipeptide transport via ABC system (gly-asp)
   H2O [cytoplasm] + ATP [cytoplasm] + gly-asp-L [extracellular] => H+ [cytoplasm] + Phosphate [cytoplasm] + ADP [cytoplasm] + gly-asp-L [cytoplasm]
   Genes: PA4503 and PA4504 and PA4505 and PA4506

139. Dipeptide transport via ABC system (gly-gln)
   H2O [cytoplasm] + ATP [cytoplasm] + Gly-Gln [extracellular] => H+ [cytoplasm] + Phosphate [cytoplasm] + ADP [cytoplasm] + Gly-Gln [cytoplasm]
   Genes: PA4503 and PA4504 and PA4505 and PA4506

140. Dipeptide transport via ABC system (gly-glu)
   H2O [cytoplasm] + ATP [cytoplasm] + gly-glu-L [extracellular] => H+ [cytoplasm] + Phosphate [cytoplasm] + ADP [cytoplasm] + gly-glu-L [cytoplasm]
   Genes: PA4503 and PA4504 and PA4505 and PA4506

141. Dipeptide transport via ABC system (gly-met)
   H2O [cytoplasm] + ATP [cytoplasm] + Gly-Met [extracellular] => H+ [cytoplasm] + Phosphate [cytoplasm] + ADP [cytoplasm] + Gly-Met [cytoplasm]
   Genes: PA4503 and PA4504 and PA4505 and PA4506

142. Dipeptide transport via ABC system (gly-pro-L)
   H2O [cytoplasm] + ATP [cytoplasm] + gly-pro-L [extracellular] => H+ [cytoplasm] + Phosphate [cytoplasm] + ADP [cytoplasm] + gly-pro-L [cytoplasm]
   Genes: PA4503 and PA4504 and PA4505 and PA4506

143. Dipeptide transport via ABC system (met-ala)
   H2O [cytoplasm] + ATP [cytoplasm] + met-L-ala-L [extracellular] => H+ [cytoplasm] + Phosphate [cytoplasm] + ADP [cytoplasm] + met-L-ala-L [cytoplasm]
   Genes: PA4503 and PA4504 and PA4505 and PA4506

144. Gly-Cys ABC transporters
   H2O [cytoplasm] + ATP [cytoplasm] + Gly-Cys [extracellular] => Phosphate [cytoplasm] + ADP [cytoplasm] + Gly-Cys [cytoplasm]
   Genes: PA4503 and PA4504 and PA4505 and PA4506

145. Gly-Leu ABC transporters
   H2O [cytoplasm] + ATP [cytoplasm] + Gly-Leu [extracellular] => Phosphate [cytoplasm] + ADP [cytoplasm] + Gly-Leu [cytoplasm]
   Genes: PA4503 and PA4504 and PA4505 and PA4506

146. Gly-Phe ABC transporters
   H2O [cytoplasm] + ATP [cytoplasm] + Gly-Phe [extracellular] => Phosphate [cytoplasm] + ADP [cytoplasm] + Gly-Phe [cytoplasm]
   Genes: PA4503 and PA4504 and PA4505 and PA4506

147. Gly-Try ABC transporters
   H2O [cytoplasm] + ATP [cytoplasm] + Gly-Tyr [extracellular] => Phosphate [cytoplasm] + ADP [cytoplasm] + Gly-Tyr [cytoplasm]
   Genes: PA4503 and PA4504 and PA4505 and PA4506

148. trans-4-Hydroxy-L-proline-ABC transport
   H2O [cytoplasm] + ATP [cytoplasm] + trans-4-Hydroxy-L-proline [extracellular] <=> H+ [cytoplasm] + Phosphate [cytoplasm] + ADP [cytoplasm] + trans-4-Hydroxy-L-proline [cytoplasm]
   Genes: PA5094 and PA5095 and PA5096

149. Fe3+-ABC transport, EC 3.6.3.30
   H2O [cytoplasm] + ATP [cytoplasm] + Iron (Fe3+) [extracellular] <=> H+ [cytoplasm] + Phosphate [cytoplasm] + ADP [cytoplasm] + Iron (Fe3+) [cytoplasm]
   Genes: PA5216 and PA5217 and PA5218

150. ammonium transport via diffusion
   NH3 [extracellular] <=> NH3 [cytoplasm]
   Genes: amtB [PA5287] or PA3039

151. phosphate transport via ABC system, EC 3.6.3.27
   H2O [cytoplasm] + ATP [cytoplasm] + Phosphate [extracellular] <=> H+ [cytoplasm] + 2 Phosphate [cytoplasm] + ADP [cytoplasm]
   Genes: pstA [PA5367] and pstB [PA5366] and pstC [PA5368] and pstS [PA5369]

152. Teichoic acid (D-alanine substituted) export
   Peptidoglycan polymer (n subunits) + Prenol-45n teichoic acid-alanine substituted <=> Undecaprenylphosphate + glycerol teichoic acid (n=45), linked, D-ala substituted  (cytoplasm)
   Genes: wzt [PA5450] and wzm [PA5451]

153. Teichoic acid (glucose substituted) export
   Peptidoglycan polymer (n subunits) + Prenol-45n teichoic acid-glucose substituted <=> Undecaprenylphosphate + glycerol teichoic acid (n=45), linked, glucose substituted  (cytoplasm)
   Genes: wzt [PA5450] and wzm [PA5451]

154. Teichoic acid (unsubstituted) export
   Peptidoglycan polymer (n subunits) + Prenol-45n teichoic acid <=> Undecaprenylphosphate + glycerol teichoic acid (n=45), linked, unsubstituted  (cytoplasm)
   Genes: wzt [PA5450] and wzm [PA5451]

155. D-methionine transport via ABC system
   H2O [cytoplasm] + ATP [cytoplasm] + D-Methionine [extracellular] => H+ [cytoplasm] + Phosphate [cytoplasm] + ADP [cytoplasm] + D-Methionine [cytoplasm]
   Genes: (PA5505 and PA5504 and PA5503) or (PA2349 and PA2350 and PA2351)

156. L-methionine transport via ABC system
   H2O [cytoplasm] + ATP [cytoplasm] + L-Methionine [extracellular] => H+ [cytoplasm] + Phosphate [cytoplasm] + ADP [cytoplasm] + L-Methionine [cytoplasm]
   Genes: (PA5505 and PA5504 and PA5503) or (PA2349 and PA2350 and PA2351)

157. 2-oxohexanedioic acid transport in via proton symport
   H+ [extracellular] + 2-oxohexanedioic acid [extracellular] <=> H+ [cytoplasm] + 2-oxohexanedioic acid [cytoplasm]
   Genes: pcaT [PA0229]

158. galacturonate transport in via proton symport
   H+ [extracellular] + D-Galacturonate [extracellular] => H+ [cytoplasm] + D-Galacturonate [cytoplasm]
   Genes: PA0241

159. glucuronate transport in via proton symport
   H+ [extracellular] + Glucuronate [extracellular] => H+ [cytoplasm] + Glucuronate [cytoplasm]
   Genes: PA0241

160. Cyanate transport via proton symport
   H+ [extracellular] + Cyanate [extracellular] <=> H+ [cytoplasm] + Cyanate [cytoplasm]
   Genes: PA0273

161. L-asparagine permease
   H+ [extracellular] + L-Asparagine [extracellular] <=> H+ [cytoplasm] + L-Asparagine [cytoplasm]
   Genes: PA0322

162. phosphate ABC transporter permease protein
   H+ [cytoplasm] + PPi [cytoplasm] => H+ [extracellular] + PPi [extracellular]
   Genes: PA0450

163. cis-Aconitate porin opdH
   cis-Aconitate [extracellular] <=> cis-Aconitate [cytoplasm]
   Genes: opdH [PA0755]

164. muconate transport in via proton symport
   H+ [extracellular] + cis,cis-Muconate [extracellular] <=> H+ [cytoplasm] + cis,cis-Muconate [cytoplasm]
   Genes: mucK [PA1019]

165. urea reversible transport via proton symport (2 H+)
   2 H+ [extracellular] + Urea [extracellular] <=> 2 H+ [cytoplasm] + Urea [cytoplasm]
   Genes: PA1497

166. Putrescine transport in via proton symport
   H+ [extracellular] + Putrescine [extracellular] => H+ [cytoplasm] + Putrescine [cytoplasm]
   Genes: PA1819

167. Spermidine transport in via proton symport
   H+ [extracellular] + Spermidine [extracellular] => H+ [cytoplasm] + Spermidine [cytoplasm]
   Genes: PA1819

168. acetoacetate transport via proton symport
   H+ [extracellular] + Acetoacetate [extracellular] <=> H+ [cytoplasm] + Acetoacetate [cytoplasm]
   Genes: PA2002

169. butanoate transport in via proton symport
   H+ [extracellular] + Butyrate [extracellular] => H+ [cytoplasm] + Butyrate [cytoplasm]
   Genes: PA2002

170. transport of (r)-3-hydroxybutanoate [extraorganism-cytosol](passive)
   (R)-3-Hydroxybutanoate [extracellular] <=> (R)-3-Hydroxybutanoate [cytoplasm]
   Genes: PA2004

171. D-galactonate transport via proton symport, reversible
   H+ [extracellular] + D-Galactonate [extracellular] <=> H+ [cytoplasm] + D-Galactonate [cytoplasm]
   Genes: PA2210

172. galactarate transport in via proton symport
   H+ [extracellular] + D-Mucic_acid [extracellular] => H+ [cytoplasm] + D-Mucic_acid [cytoplasm]
   Genes: PA2210

173. glucarate transport in via proton symport
   H+ [extracellular] + D-Glucarate [extracellular] => H+ [cytoplasm] + D-Glucarate [cytoplasm]
   Genes: PA2210

174. 2-dehydro-D-gluconate transport (irreversible)
   2-Dehydro-D-gluconate [extracellular] => 2-Dehydro-D-gluconate [cytoplasm]
   Genes: PA2262

175. D-gluconate transport via proton symport
   H+ [extracellular] + GLCN [extracellular] <=> H+ [cytoplasm] + GLCN [cytoplasm]
   Genes: PA2322

176. Tyrosine porin opdT
   L-Tyrosine [extracellular] <=> L-Tyrosine [cytoplasm]
   Genes: opdT [PA2505]

177. L-tyrosine transport in/out via proton symport
   H+ [extracellular] + L-Tyrosine [extracellular] <=> H+ [cytoplasm] + L-Tyrosine [cytoplasm]
   Genes: PA3766 or mtr [PA5434] or PA1916

178. Formate transporter
   H+ [extracellular] + Formate [extracellular] <=> H+ [cytoplasm] + Formate [cytoplasm]
   Genes: PA2777

179. Aerobactin transport via ABC system
   H2O [cytoplasm] + ATP [cytoplasm] + Aerobactin [extracellular] => H+ [cytoplasm] + Phosphate [cytoplasm] + ADP [cytoplasm] + Aerobactin [cytoplasm]
   Genes: PA2912

180. ferrichrome transport via ABC system
   H2O [cytoplasm] + ATP [cytoplasm] + Ferrichrome [extracellular] => H+ [cytoplasm] + Phosphate [cytoplasm] + ADP [cytoplasm] + Ferrichrome [cytoplasm]
   Genes: PA2912

181. L-phenylalanine transport in/out via proton symport
   H+ [extracellular] + L-Phenylalanine [extracellular] <=> H+ [cytoplasm] + L-Phenylalanine [cytoplasm]
   Genes: aroP1 [PA3000] or aroP2 [PA0866] or PA3597

182. D-glutamate transport in via proton symport
   H+ [extracellular] + D-Glutamate [extracellular] <=> H+ [cytoplasm] + D-Glutamate [cytoplasm]
   Genes: gltS [PA3176]

183. potassium transport in/out via proton symport
   H+ [extracellular] + K+ [extracellular] <=> H+ [cytoplasm] + K+ [cytoplasm]
   Genes: trkH [PA3210]

184. Sodium-propionate symporter
   Na+ [extracellular] + Propionate [extracellular] <=> Propionate [cytoplasm] + Na+ [cytoplasm]
   Genes: PA3234 or putP [PA0783]

185. Alginate production outer membrane protein
   Acetylated Alginate [cytoplasm] <=> Acetylated Alginate [extracellular]
   Genes: algE [PA3544]

186. glycerol transport in/out via diffusion reversible
   Glycerol [cytoplasm] <=> Glycerol [extracellular]
   Genes: glpF [PA3581]

187. cadmium transport out via ABC system, EC 3.6.3.3, 3.6.3.46
   H2O [cytoplasm] + ATP [cytoplasm] + Cd2+ [cytoplasm] => H+ [cytoplasm] + Phosphate [cytoplasm] + ADP [cytoplasm] + Cd2+ [extracellular]
   Genes: PA3690

188. L-asparagine transport via ABC system
   H2O [cytoplasm] + ATP [cytoplasm] + L-Asparagine [extracellular] => H+ [cytoplasm] + Phosphate [cytoplasm] + ADP [cytoplasm] + L-Asparagine [cytoplasm]
   Genes: PA3858

189. iron (III) dicitrate transport via ABC system
   H2O [cytoplasm] + ATP [cytoplasm] + Iron (Fe3+) [extracellular] + 2 Citrate [extracellular] => H+ [cytoplasm] + Phosphate [cytoplasm] + ADP [cytoplasm] + 2 Citrate [cytoplasm] + Iron (Fe3+) [cytoplasm]
   Genes: fecA [PA3901]

190. citrate transport in via Mg complex
   H+ [extracellular] + Citrate [extracellular] + Mg [extracellular] <=> H+ [cytoplasm] + Citrate [cytoplasm] + Mg [cytoplasm]
   Genes: PA5468

191. citrate transport in/out via proton symport
   H+ [extracellular] + Citrate [extracellular] <=> H+ [cytoplasm] + Citrate [cytoplasm]
   Genes: citA [PA5476]

192. magnesium transport into cell
   Mg [cytoplasm] <=> Mg [extracellular]
   Genes: mgtA [PA4825] or PA1429 or mgtE [PA0913]

193. magnesium transport via ABC system irreversible
   H2O [cytoplasm] + ATP [cytoplasm] + Mg [extracellular] => H+ [cytoplasm] + Phosphate [cytoplasm] + ADP [cytoplasm] + Mg [cytoplasm]
   Genes: mgtA [PA4825]

194. ethanolamine transport in/out via proton symport
   H+ [extracellular] + Aminoethanol [extracellular] => H+ [cytoplasm] + Aminoethanol [cytoplasm]
   Genes: PA4023

195. Cobalamin uptake in via ABC transport
   H2O [cytoplasm] + ATP [cytoplasm] + Vitamin_B12r [extracellular] => H+ [cytoplasm] + Phosphate [cytoplasm] + ADP [cytoplasm] + Vitamin_B12r [cytoplasm]
   Genes: PA4045

196. D-L-Inositol-ABC transport
   H2O [cytoplasm] + ATP [cytoplasm] + L-Inositol [extracellular] <=> H+ [cytoplasm] + Phosphate [cytoplasm] + ADP [cytoplasm] + L-Inositol [cytoplasm]
   Genes: PA4187

197. chromate transport out via proton antiport
   H+ [extracellular] + chromate_H2O4Cr [cytoplasm] <=> H+ [cytoplasm] + chromate_H2O4Cr [extracellular]
   Genes: PA4289

198. manganese transport in via proton symport
   H+ [extracellular] + Mn2+ [extracellular] => H+ [cytoplasm] + Mn2+ [cytoplasm]
   Genes: PA4334 or PA0809

199. Pyroglutamate porin
   5-Oxoproline [extracellular] <=> 5-Oxoproline [cytoplasm]
   Genes: opdP [PA4501]

200. D-Lactate permease
   H+ [extracellular] + D-Lactate [extracellular] <=> H+ [cytoplasm] + D-Lactate [cytoplasm]
   Genes: lldP [PA4770]

201. Glycolate permease
   H+ [extracellular] + Glycolate [extracellular] <=> H+ [cytoplasm] + Glycolate [cytoplasm]
   Genes: lldP [PA4770]

202. L-lactate transport in via proton symport
   H+ [extracellular] + L-Lactate [extracellular] <=> H+ [cytoplasm] + L-Lactate [cytoplasm]
   Genes: lldP [PA4770]

203. Urea transport via ABC system
   H2O [cytoplasm] + ATP [cytoplasm] + Urea [extracellular] => H+ [cytoplasm] + Phosphate [cytoplasm] + ADP [cytoplasm] + Urea [cytoplasm]
   Genes: PA4859 and PA4860 and PA4861 and PA4862

204. D-alanine transport in via proton symport
   H+ [extracellular] + D-Alanine [extracellular] => H+ [cytoplasm] + D-Alanine [cytoplasm]
   Genes: PA5097 or PA0789

205. Urocanate transporter
   H+ [extracellular] + Urocanate [extracellular] <=> H+ [cytoplasm] + Urocanate [cytoplasm]
   Genes: PA5099

206. L-proline transport in via proton symport
   H+ [extracellular] + L-Proline [extracellular] => H+ [cytoplasm] + L-Proline [cytoplasm]
   Genes: PA5370

207. Aspartate transport via proton symport (2 H)
   2 H+ [extracellular] + L-Aspartate [extracellular] => 2 H+ [cytoplasm] + L-Aspartate [cytoplasm]
   Genes: gltP [PA5479]

208. N-formyl-L-methionine transport via ABC system
   H2O [cytoplasm] + ATP [cytoplasm] + N-Formyl-L-methionine [extracellular] => H+ [cytoplasm] + Phosphate [cytoplasm] + ADP [cytoplasm] + N-Formyl-L-methionine [cytoplasm]
   Genes: PA5504

209. 2-oxoglutarate transport in/out via proton symport
   H+ [extracellular] + 2-Oxoglutarate [extracellular] <=> H+ [cytoplasm] + 2-Oxoglutarate [cytoplasm]
   Genes: PA5530

210. CO2 transport out via diffusion
   CO2 [extracellular] <=> CO2 [cytoplasm]
   Genes: none (spontaneous)

211. H2O transport via diffusion
   H2O [extracellular] <=> H2O [cytoplasm]
   Genes: none (spontaneous)

212. nitrogen transport diffusion
   N2 [extracellular] <=> N2 [cytoplasm]
   Genes: none (spontaneous)

213. O2 transport in via diffusion
   O2 [extracellular] <=> O2 [cytoplasm]
   Genes: none (spontaneous)

214. 5mta transport irreversible, extracellular
   5-Methylthioadenosine [cytoplasm] <=> 5-Methylthioadenosine [extracellular]

215. acetate transport in/out via proton symport
   H+ [extracellular] + Acetate [extracellular] <=> H+ [cytoplasm] + Acetate [cytoplasm]
   Genes: PA3234

216. beta-Alanine transport in via proton symport
   H+ [extracellular] + beta-Alanine [extracellular] <=> H+ [cytoplasm] + beta-Alanine [cytoplasm]

217. Butanediol transport in/out via proton symport
   H+ [extracellular] + BDOH [extracellular] <=> H+ [cytoplasm] + BDOH [cytoplasm]

218. deoxyadenosine transport
   5'-Deoxyadenosine [cytoplasm] <=> 5'-Deoxyadenosine [extracellular]

219. ethanol transport in/out via diffusion
   Ethanol [extracellular] <=> Ethanol [cytoplasm]

220. glutarate transport via h+ symport
   H+ [extracellular] + Glutarate [extracellular] <=> H+ [cytoplasm] + Glutarate [cytoplasm]

221. Glycoaldehydye reversible transport
   Glycolaldehyde [extracellular] <=> Glycolaldehyde [cytoplasm]

222. PQS release
   2-heptyl-3-hydroxy-4-quinolone [cytoplasm] <=> 2-heptyl-3-hydroxy-4-quinolone [extracellular]

223. cis-2-Decenoic acid(DSF) release
   cis-2-Decenoic acid [cytoplasm] => cis-2-Decenoic acid [extracellular]
   Genes: Unassigned

224. Copper transport via ABC system, EC 3.6.3.4
   H2O [cytoplasm] + ATP [cytoplasm] + Cu2+ [extracellular] => H+ [cytoplasm] + Phosphate [cytoplasm] + ADP [cytoplasm] + Cu2+ [cytoplasm]
   Genes: PA3690 or PA3920

225. Copper export via ATPase, EC 3.6.3, 3.6.3.4
   H2O [cytoplasm] + ATP [cytoplasm] + Cu2+ [cytoplasm] => H+ [cytoplasm] + Phosphate [cytoplasm] + ADP [cytoplasm] + Cu2+ [extracellular]
   Genes: PA3690 or PA3920

226. Zinc transport out via antiport
   H+ [extracellular] + K+ [extracellular] + Zn2+ [cytoplasm] <=> H+ [cytoplasm] + K+ [cytoplasm] + Zn2+ [extracellular]
   Genes: PA1297

227. zinc transport out via antiport
   H+ [extracellular] + Zn2+ [cytoplasm] <=> H+ [cytoplasm] + Zn2+ [extracellular]
   Genes: czcA [PA2520] and czcB [PA2521] and czcC [PA2522]

228. zinc transport in via ABC system, EC 3.6.3.5
   H2O [cytoplasm] + ATP [cytoplasm] + Zn2+ [extracellular] => H+ [cytoplasm] + Phosphate [cytoplasm] + ADP [cytoplasm] + Zn2+ [cytoplasm]
   Genes: PA5498 and znuB [PA5501] and znuC [PA5500]

229. zinc transport out via ABC system
   H2O [cytoplasm] + ATP [cytoplasm] + Zn2+ [cytoplasm] => H+ [cytoplasm] + Phosphate [cytoplasm] + ADP [cytoplasm] + Zn2+ [extracellular]
   Genes: PA5498 and znuB [PA5501] and znuC [PA5500]

230. D-ribose transport via ABC system, EC 3.6.3.17
   H2O [cytoplasm] + ATP [cytoplasm] + D-Ribose [extracellular] => H+ [cytoplasm] + Phosphate [cytoplasm] + ADP [cytoplasm] + D-Ribose [cytoplasm]
   Genes: rbsB [PA1946] and rbsA [PA1947] and rbsC [PA1948]

231. D-ribose transport out via ABC system
   H2O [cytoplasm] + ATP [cytoplasm] + D-Ribose [cytoplasm] => H+ [cytoplasm] + Phosphate [cytoplasm] + ADP [cytoplasm] + D-Ribose [extracellular]
   Genes: rbsC [PA1948] and rbsA [PA1947] and rbsB [PA1946]

232. L-lysine transport via ABC system, EC 3.6.3.21
   H2O [cytoplasm] + ATP [cytoplasm] + L-Lysine [extracellular] => H+ [cytoplasm] + Phosphate [cytoplasm] + ADP [cytoplasm] + L-Lysine [cytoplasm]
   Genes: (hisJ [PA2923] and hisQ [PA2924] and hisM [PA2925] and hisP [PA2926]) or (PA5153 and PA5154 and PA5155 and PA5152)

233. LYSt3r
   H+ [extracellular] + L-Lysine [cytoplasm] => H+ [cytoplasm] + L-Lysine [extracellular]
   Genes: PA1485

234. L-lysine transport in/out via proton symport
   H+ [extracellular] + L-Lysine [extracellular] <=> H+ [cytoplasm] + L-Lysine [cytoplasm]
   Genes: lysP [PA4628]

235. nitrite transport out via proton antiport
   H+ [extracellular] + Nitrite [cytoplasm] <=> H+ [cytoplasm] + Nitrite [extracellular]
   Genes: narK1 [PA3877] or narK2 [PA3876]

236. nitrite transport in via proton symport
   H+ [extracellular] + Nitrite [extracellular] => H+ [cytoplasm] + Nitrite [cytoplasm]
   Genes: narK2 [PA3876] or (narK2 [PA3876] and narK1 [PA3877])

237. nickel transport via ABC system, EC 3.6.3.24
   H2O [cytoplasm] + ATP [cytoplasm] + Ni2+ [extracellular] => H+ [cytoplasm] + Phosphate [cytoplasm] + ADP [cytoplasm] + Ni2+ [cytoplasm]
   Genes: PA4502 and PA4503 and PA4504 and PA4505

238. nickel transport in/out via permease (no H+)
   Ni2+ [cytoplasm] <=> Ni2+ [extracellular]
   Genes: corA [PA5268]